Pathway: Ribosome - Actinomyces sp. HMT 175
KEGG pathway achn03010
Organism: Actinomyces sp. HMT 175 (Prokaryotes > Bacteria > Actinomycetota > Actinomyces)
Derived from the reference map by orthology, which does not show that the pathway is active here.
Only part of this genome's gene assignments is listed here.
Class: Genetic Information Processing > Translation

[Genes]
  rplA (JJJ14_02700): large subunit ribosomal protein L1 [K02863]
  rplJ (JJJ14_09485): large subunit ribosomal protein L10 [K02864]
  rplK (JJJ14_02695): large subunit ribosomal protein L11 [K02867]
  rplN (JJJ14_02905): large subunit ribosomal protein L14 [K02874]
  rplO (JJJ14_02950): large subunit ribosomal protein L15 [K02876]
  rplP (JJJ14_02890): large subunit ribosomal protein L16 [K02878]
  rplQ (JJJ14_02995): large subunit ribosomal protein L17 [K02879]
  rplR (JJJ14_02935): large subunit ribosomal protein L18 [K02881]
  rplT (JJJ14_07605): large subunit ribosomal protein L20 [K02887]
  rplU (JJJ14_04930): large subunit ribosomal protein L21 [K02888]
  rplV (JJJ14_02880): large subunit ribosomal protein L22 [K02890]
  rplW (JJJ14_02865): large subunit ribosomal protein L23 [K02892]
  rplX (JJJ14_02910): large subunit ribosomal protein L24 [K02895]
  JJJ14_10890: 50S ribosomal protein L25/general stress protein Ctc [K02897]
  rpmA (JJJ14_04935): large subunit ribosomal protein L27 [K02899]
  rplC (JJJ14_02855): large subunit ribosomal protein L3 [K02906]
  rpmD (JJJ14_02945): large subunit ribosomal protein L30 [K02907]
  rpmE (JJJ14_09125): 50S ribosomal protein L31 [K02909]
  rpmF (JJJ14_08570): large subunit ribosomal protein L32 [K02911]
  rpmG (JJJ14_03640): large subunit ribosomal protein L33 [K02913]
  rpmG (JJJ14_09895): large subunit ribosomal protein L33 [K02913]
  rpmH (JJJ14_12530): large subunit ribosomal protein L34 [K02914]
  rpmI (JJJ14_07610): large subunit ribosomal protein L35 [K02916]
  rpmJ (JJJ14_02975): large subunit ribosomal protein L36 [K02919]
  ykgO (JJJ14_03625): large subunit ribosomal protein L36 [K02919]
  rplE (JJJ14_02915): large subunit ribosomal protein L5 [K02931]
  rplL (JJJ14_09480): large subunit ribosomal protein L7/L12 [K02935]
  rplI (JJJ14_00160): large subunit ribosomal protein L9 [K02939]
  rpsA (JJJ14_06045): small subunit ribosomal protein S1 [K02945]
  rpsK (JJJ14_02985): small subunit ribosomal protein S11 [K02948]
  JJJ14_02815: 30S ribosomal protein S12 [K02950]
  rpsM (JJJ14_02980): small subunit ribosomal protein S13 [K02952]
  rpsO (JJJ14_07925): small subunit ribosomal protein S15 [K02956]
  rpsP (JJJ14_08190): small subunit ribosomal protein S16 [K02959]
  rpsQ (JJJ14_02900): small subunit ribosomal protein S17 [K02961]
  rpsS (JJJ14_02875): small subunit ribosomal protein S19 [K02965]
  rpsB (JJJ14_08105): small subunit ribosomal protein S2 [K02967]
  rpsC (JJJ14_02885): small subunit ribosomal protein S3 [K02982]
  rpsD (JJJ14_06690): small subunit ribosomal protein S4 [K02986]
  rpsE (JJJ14_02940): small subunit ribosomal protein S5 [K02988]
  rpsF (JJJ14_00145): small subunit ribosomal protein S6 [K02990]
  rpsG (JJJ14_02820): small subunit ribosomal protein S7 [K02992]
  rpsH (JJJ14_02925): small subunit ribosomal protein S8 [K02994]
  rpsI (JJJ14_03035): small subunit ribosomal protein S9 [K02996]
